NP_bin_15_pep (JianfengLiu1/Biohydrogen_GEMs_iMeta): Amino Acid Metabolism
Organism: an organism or community that the file does not name
16 reactions and 10 genes.
The model file names no subsystems; reactions are grouped by the subsystem or pathway that their identifiers have in BiGG, VMH, KEGG or MetaCyc, so a group may be only a fragment of its pathway.

1. Acetolactate synthase, EC 2.2.1.6
   (S)-2-Acetolactate + Thiamine diphosphate <-> Hydroxy ethyl Thiamin diphosphate + Pyruvate  (cytosol)
   Genes: NP_bin_15_GM001749

2. O3-Acetyl-L-serine acetate-lyase (adding hydrogen sulfide)
   O-Acetyl-L-serine + Reduced thioredoxin + Thiosulfate -> Acetate + L-Cysteine + Sulfite + Oxidized thioredoxin + H+  (cytosol)
   Genes: NP_bin_15_GM000837

3. Aminopeptidase
   Gly asn L + H2O <-> L-Asparagine + Glycine  (cytosol)
   Genes: NP_bin_15_GM000093

4. Aminopeptidase
   Gly asp L + H2O <-> L-Aspartate + Glycine  (cytosol)
   Genes: NP_bin_15_GM000093

5. Aminopeptidase
   Ala L asp L + H2O <-> L-Alanine + L-Aspartate  (cytosol)
   Genes: NP_bin_15_GM000093

6. Aminopeptidase
   H2O + H+ + Met L ala L C8H16N2O3S <-> L-Alanine + L-Methionine  (cytosol)
   Genes: NP_bin_15_GM000093

7. Aminopeptidase
   Ala L glu L + H2O <-> L-Alanine + L-Glutamate  (cytosol)
   Genes: NP_bin_15_GM000093

8. Aminopeptidase
   Gly glu L + H2O <-> L-Glutamate + Glycine  (cytosol)
   Genes: NP_bin_15_GM000093

9. Ornithine transacetylase, EC 2.3.1.35
   N2-Acetyl-L-ornithine + L-Glutamate <-> N-Acetyl-L-glutamate + Ornithine  (cytosol)
   Genes: NP_bin_15_GM001619

10. Aminopeptidase
   Gly pro L C7H12N2O3 + H2O -> Glycine + H+ + L-Proline  (cytosol)
   Genes: NP_bin_15_GM000093

11. Carbamoyl-phosphate synthase (glutamine-hydrolysing)
   2 ATP + L-Glutamine + H2O + Bicarbonate -> 2 ADP + Carbamoyl phosphate + L-Glutamate + 2 H+ + Phosphate  (cytosol)
   Genes: NP_bin_15_GM000591 and NP_bin_15_GM001855

12. Carboxyspermidine dehydrogenase, EC 1.5.1.43
   L-Aspartate 4-semialdehyde + H+ + NADPH + Putrescine -> Carboxyspermidine + H2O + NADP+  (cytosol)
   Genes: NP_bin_15_GM000879

13. Carboxynorspermidine decarboxylase, EC 4.1.1.96
   Carboxyspermidine + H+ -> CO2 + Spermidine  (cytosol)
   Genes: NP_bin_15_GM000878

14. LL-diaminopimelate aminotransferase, EC 2.6.1.83
   LL-2,6-Diaminoheptanedioate + 2-Oxoglutarate -> L-Glutamate + H2O + H+ + 2,3,4,5-Tetrahydrodipicolinate  (cytosol)
   Genes: NP_bin_15_GM000483

15. Phospho-threonine phosphatase
   H2O + L-Threonine O-3-phosphate <-> Phosphate + L-Threonine  (cytosol)
   Genes: NP_bin_15_GM001601

16. Phenylpyruvate oxidation chemical
   O2 + Phenylpyruvate -> Benzaldehyde + H+ + Oxalate  (cytosol)

Genes: NP_bin_15_GM001749, NP_bin_15_GM000837, NP_bin_15_GM000093, NP_bin_15_GM000591, NP_bin_15_GM001855, NP_bin_15_GM000878, NP_bin_15_GM000879, NP_bin_15_GM000483, NP_bin_15_GM001619, NP_bin_15_GM001601